Reactions with no subsystem in an organism or community that the file does not name
Subsystem of seed_model_SEED_model (FarukEfe/McMasterU-iGEM-2025-Modelling), a genome-scale metabolic model of an organism or community that the file does not name. It holds 42 reactions.

1. L-Methionine:glyoxylate aminotransferase, EC 2.6.1.73
   Glyoxalate + L-Methionine <=> Glycine + 4-methylthio 2-oxobutyrate  (cytosol_0)
   Genes: unknown gene

2. Plant Leaf Core auto biomass
   0.000543 S-Adenosyl-L-methionine [cytosol_0] + 0.049 L-Methionine [cytosol_0] + 30 H2O [cytosol_0] + 0.083 L-Isoleucine [cytosol_0] + 0.0001 FMN [cytosol_0] + 0.0001 FAD [cytosol_0] + 0.2271 FRUCTOSE [cytosol_0] + 0.096 L-Proline [cytosol_0] + 0.0003 NAD [cytosol_0] + 0.001 Phosphopantetheine [cytosol_0] + 0.0001 2,3-dimethoxy-5-methyl-6-[(2E,6E,10E,14E,18E,22E,26E,30E)-3,7,11,15,19,23,27,31,35-nonamethylhexatriaconta-2,6,10,14,18,22,26,30,34-nonaen-1-yl]benzene-1,4-diol [cytosol_0] + 0.11 L-Arginine [cytosol_0] + 0.172 L-Leucine [cytosol_0] + 0.011 ocdca [cytosol_0] + 0.049 L-Tyrosine [cytosol_0] + 0.038 L-Histidine [cytosol_0] + 0.0001 5-10-Methenyltetrahydrofolate [cytosol_0] + 0.0001 Pyridoxal phosphate [cytosol_0] + 0.0757 Oxaloacetate [cytosol_0] + 0.0001 5-10-Methylenetetrahydrofolate [cytosol_0] + 0.098 L-Aspartate [cytosol_0] + 0.074 L-Phenylalanine [cytosol_0] + 0.13 L-Glutamate [cytosol_0] + 0.0001 TPP [cytosol_0] + 0.071 L-Glutamine [cytosol_0] + 0.329 Palmitate [cytosol_0] + 0.039 L-Lactate [cytosol_0] + 0.0001 5-Methyltetrahydrofolate [cytosol_0] + 0.00015 NADH [cytosol_0] + 0.0001 NADPH [cytosol_0] + 0.029 L-Cysteine [cytosol_0] + 0.027 UTP [cytosol_0] + 0.026 dGTP [cytosol_0] + 0.013 Citrate [cytosol_0] + 0.096 L-Lysine [cytosol_0] + 0.037 L-Malate [cytosol_0] + 1.59 ALPHA-D-GLUCOSE [cytosol_0] + 0.127 L-Valine [cytosol_0] + 0.000155 Plastoquinol-9 [cytosol_0] + 0.03 TTP [cytosol_0] + 0.086 cis-Aconitate [cytosol_0] + 0.00013 NADP [cytosol_0] + 0.161 L-Alanine [cytosol_0] + 0.015 Oleate [cytosol_0] + 30.027 ATP [cytosol_0] + 0.096 L-Threonine [cytosol_0] + 0.0001 5-Formyltetrahydrofolate [cytosol_0] + 0.15 Glycine [cytosol_0] + 0.21 Cl- [cytosol_0] + 0.056 L-Asparagine [cytosol_0] + 0.0001 10-Formyltetrahydrofolate [cytosol_0] + 0.307 K+ [cytosol_0] + 0.13 Glycerol-3-phosphate [cytosol_0] + 0.03 dATP [cytosol_0] + 0.000136 CoA [cytosol_0] + 0.55 4-Coumarate [cytosol_0] + 0.766 UDP-xylose [cytosol_0] + 0.026 CTP [cytosol_0] + 0.024 L-Tryptophan [cytosol_0] + 0.0377 beta-D-Ribofuranose [cytosol_0] + 0.0001 Tetrahydrofolate [cytosol_0] + 0.026 GTP [cytosol_0] + 0.0001 BIOT [cytosol_0] + 0.000975 Phytonadiol [stroma_0] + 0.076 Ferulate [cytosol_0] + 0.1 L-Serine [cytosol_0] + 0.026 dCTP [cytosol_0] => Biomass [cytosol_0] + 30 H+ [cytosol_0] + 30 Phosphate [cytosol_0] + 0.218 PPi [cytosol_0] + 0.766 UDP [cytosol_0] + 30 ADP [cytosol_0]

3. Plant Leaf auto biomass
   0.0001 5-10-Methenyltetrahydrofolate [cytosol_0] + 0.172 L-Leucine [cytosol_0] + 0.049 L-Tyrosine [cytosol_0] + 0.038 L-Histidine [cytosol_0] + 0.011 ocdca [cytosol_0] + 0.13 L-Glutamate [cytosol_0] + 0.074 L-Phenylalanine [cytosol_0] + 0.329 Palmitate [cytosol_0] + 0.039 L-Lactate [cytosol_0] + 0.0001 5-Methyltetrahydrofolate [cytosol_0] + 0.071 L-Glutamine [cytosol_0] + 0.0001 TPP [cytosol_0] + 0.0001 Pyridoxal phosphate [cytosol_0] + 0.098 L-Aspartate [cytosol_0] + 0.0757 Oxaloacetate [cytosol_0] + 0.0001 5-10-Methylenetetrahydrofolate [cytosol_0] + 0.0001 FAD [cytosol_0] + 0.0001 FMN [cytosol_0] + 0.096 L-Proline [cytosol_0] + 0.2271 FRUCTOSE [cytosol_0] + 0.049 L-Methionine [cytosol_0] + 0.000543 S-Adenosyl-L-methionine [cytosol_0] + 0.083 L-Isoleucine [cytosol_0] + 30 H2O [cytosol_0] + 0.0003 NAD [cytosol_0] + 0.0001 2,3-dimethoxy-5-methyl-6-[(2E,6E,10E,14E,18E,22E,26E,30E)-3,7,11,15,19,23,27,31,35-nonamethylhexatriaconta-2,6,10,14,18,22,26,30,34-nonaen-1-yl]benzene-1,4-diol [cytosol_0] + 0.11 L-Arginine [cytosol_0] + 0.001 Phosphopantetheine [cytosol_0] + 0.0001 10-Formyltetrahydrofolate [cytosol_0] + 0.307 K+ [cytosol_0] + 0.056 L-Asparagine [cytosol_0] + 0.55 4-Coumarate [cytosol_0] + 0.000136 CoA [cytosol_0] + 0.03 dATP [cytosol_0] + 0.13 Glycerol-3-phosphate [cytosol_0] + 0.0001 5-Formyltetrahydrofolate [cytosol_0] + 0.096 L-Threonine [cytosol_0] + 0.21 Cl- [cytosol_0] + 0.15 Glycine [cytosol_0] + 0.0001 BIOT [cytosol_0] + 0.026 GTP [cytosol_0] + 0.0066 L-Ascorbate [cytosol_0] + 0.026 dCTP [cytosol_0] + 0.1 L-Serine [cytosol_0] + 0.076 Ferulate [cytosol_0] + 0.000975 Phytonadiol [stroma_0] + 0.024 L-Tryptophan [cytosol_0] + 0.026 CTP [cytosol_0] + 0.766 UDP-xylose [cytosol_0] + 0.0001 Tetrahydrofolate [cytosol_0] + 0.0377 beta-D-Ribofuranose [cytosol_0] + 0.096 L-Lysine [cytosol_0] + 0.013 Citrate [cytosol_0] + 0.026 dGTP [cytosol_0] + 1.59 ALPHA-D-GLUCOSE [cytosol_0] + 0.0026 beta-Carotene [cytosol_0] + 0.037 L-Malate [cytosol_0] + 0.00015 NADH [cytosol_0] + 0.027 UTP [cytosol_0] + 0.00033 Vitamin E [cytosol_0] + 0.029 L-Cysteine [cytosol_0] + 0.0001 NADPH [cytosol_0] + 0.015 Oleate [cytosol_0] + 0.00013 NADP [cytosol_0] + 0.161 L-Alanine [cytosol_0] + 30.027 ATP [cytosol_0] + 0.000155 Plastoquinol-9 [cytosol_0] + 0.03 TTP [cytosol_0] + 0.127 L-Valine [cytosol_0] + 0.086 cis-Aconitate [cytosol_0] => 30 Phosphate [cytosol_0] + 30 H+ [cytosol_0] + Biomass [cytosol_0] + 0.766 UDP [cytosol_0] + 0.218 PPi [cytosol_0] + 30 ADP [cytosol_0]

4. R15-RXN, EC 2.6.1.88
   Pyruvate + L-Methionine <=> L-Alanine + 4-methylthio 2-oxobutyrate  (cytosol_0)
   Genes: unknown gene

5. UDPglucose:pyridoxine 5'-O-beta-D-glucosyltransferase, EC 2.4.1.160
   UDP-glucose + Pyridoxol <=> UDP + 5'-O-beta-D-Glucosylpyridoxine  (cytosol_0)
   Genes: unknown gene

6. PPTT, EC 2.5.1.-, 2.5.1.33
   Isopentenyldiphosphate + pendp => PPi + H+ + all-trans-Hexaprenyl diphosphate  (stroma_0)
   Genes: unknown gene

7. trans-hexaprenyltranstransferase, EC 2.5.1.-, 2.5.1.30
   Isopentenyldiphosphate + all-trans-Hexaprenyl diphosphate => PPi + H+ + all-trans-Heptaprenyl diphosphate  (stroma_0)
   Genes: unknown gene

8. OPPSYN-RXN, EC 2.5.1.-
   Isopentenyldiphosphate + all-trans-Heptaprenyl diphosphate => PPi + H+ + (2E,6E,10E,14E,18E,22E,26E)-3,7,11,15,19,23,27,31-octamethyldotriaconta-2,6,10,14,18,22,26,30-octaen-1-yl diphosphate  (stroma_0)
   Genes: unknown gene

9. (E)-octaprenyl-diphosphate:isopentenyl-diphosphate, EC 2.5.1.-, 2.5.1.84, 2.5.1.85
   Isopentenyldiphosphate + (2E,6E,10E,14E,18E,22E,26E)-3,7,11,15,19,23,27,31-octamethyldotriaconta-2,6,10,14,18,22,26,30-octaen-1-yl diphosphate => PPi + H+ + Solanesyl diphosphate  (stroma_0)
   Genes: unknown gene

10. (E)-nonaprenyl-diphosphate:isopentenyl-diphosphatenonaprenyltranstransferase, EC 2.5.1.-
   Isopentenyldiphosphate + Solanesyl diphosphate => PPi + H+ + all trans Decaprenyl diphosphate  (stroma_0)
   Genes: unknown gene

11. PPTT, EC 2.5.1.-, 2.5.1.33
   Isopentenyldiphosphate + pendp => PPi + H+ + all-trans-Hexaprenyl diphosphate  (mitochondria_0)
   Genes: unknown gene

12. trans-hexaprenyltranstransferase, EC 2.5.1.-, 2.5.1.30
   Isopentenyldiphosphate + all-trans-Hexaprenyl diphosphate => PPi + H+ + all-trans-Heptaprenyl diphosphate  (mitochondria_0)
   Genes: unknown gene

13. OPPSYN-RXN, EC 2.5.1.-
   Isopentenyldiphosphate + all-trans-Heptaprenyl diphosphate => PPi + H+ + (2E,6E,10E,14E,18E,22E,26E)-3,7,11,15,19,23,27,31-octamethyldotriaconta-2,6,10,14,18,22,26,30-octaen-1-yl diphosphate  (mitochondria_0)
   Genes: unknown gene

14. (E)-octaprenyl-diphosphate:isopentenyl-diphosphate, EC 2.5.1.-, 2.5.1.84, 2.5.1.85
   Isopentenyldiphosphate + (2E,6E,10E,14E,18E,22E,26E)-3,7,11,15,19,23,27,31-octamethyldotriaconta-2,6,10,14,18,22,26,30-octaen-1-yl diphosphate => PPi + H+ + Solanesyl diphosphate  (mitochondria_0)
   Genes: unknown gene

15. (E)-nonaprenyl-diphosphate:isopentenyl-diphosphatenonaprenyltranstransferase, EC 2.5.1.-
   Isopentenyldiphosphate + Solanesyl diphosphate => PPi + H+ + all trans Decaprenyl diphosphate  (mitochondria_0)
   Genes: unknown gene

16. PPTT, EC 2.5.1.-, 2.5.1.33
   Isopentenyldiphosphate + pendp => PPi + H+ + all-trans-Hexaprenyl diphosphate  (endoplasmic_Reticulum_0)
   Genes: unknown gene

17. trans-hexaprenyltranstransferase, EC 2.5.1.-, 2.5.1.30
   Isopentenyldiphosphate + all-trans-Hexaprenyl diphosphate => PPi + H+ + all-trans-Heptaprenyl diphosphate  (endoplasmic_Reticulum_0)
   Genes: unknown gene

18. OPPSYN-RXN, EC 2.5.1.-
   Isopentenyldiphosphate + all-trans-Heptaprenyl diphosphate => PPi + H+ + (2E,6E,10E,14E,18E,22E,26E)-3,7,11,15,19,23,27,31-octamethyldotriaconta-2,6,10,14,18,22,26,30-octaen-1-yl diphosphate  (endoplasmic_Reticulum_0)
   Genes: unknown gene

19. (E)-octaprenyl-diphosphate:isopentenyl-diphosphate, EC 2.5.1.-, 2.5.1.84, 2.5.1.85
   Isopentenyldiphosphate + (2E,6E,10E,14E,18E,22E,26E)-3,7,11,15,19,23,27,31-octamethyldotriaconta-2,6,10,14,18,22,26,30-octaen-1-yl diphosphate => PPi + H+ + Solanesyl diphosphate  (endoplasmic_Reticulum_0)
   Genes: unknown gene

20. (E)-nonaprenyl-diphosphate:isopentenyl-diphosphatenonaprenyltranstransferase, EC 2.5.1.-
   Isopentenyldiphosphate + Solanesyl diphosphate => PPi + H+ + all trans Decaprenyl diphosphate  (endoplasmic_Reticulum_0)
   Genes: unknown gene

21. Hypothetical enzyme
   2 H2O + 2 H+ + 3 Malonyl-CoA => 2 O2 + 2 CoA + 2 CO2 + Pimeloyl-CoA  (cytosol_0)
   Genes: unknown gene

22. 15-tetracosenoate-CoA ligase, EC 6.2.1.3
   ATP + CoA + Nervonic acid => PPi + AMP + Nervonoyl-CoA  (stroma_0)
   Genes: unknown gene

23. 15-tetracosenoate-CoA ligase, EC 6.2.1.3
   ATP + CoA + Nervonic acid => PPi + AMP + Nervonoyl-CoA  (endoplasmic_Reticulum_0)
   Genes: unknown gene

24. 15-tetracosenoate-CoA ligase, EC 6.2.1.3
   ATP + CoA + Nervonic acid => PPi + AMP + Nervonoyl-CoA  (peroxisome_0)
   Genes: unknown gene

25. PROLINE MULTIc
   ATP + NADPH + L-Glutamate + H+ <=> NADP + ADP + Phosphate + L-Glutamate5-semialdehyde  (cytosol_0)
   Genes: unknown gene

26. PROLINE MULTIc d0
   ATP + NADPH + L-Glutamate + H+ <=> NADP + ADP + Phosphate + L-Glutamate5-semialdehyde  (stroma_0)
   Genes: unknown gene

27. 2-(alpha-hydroxyethyl)-TPP:[dihydrolipoyllysine-residue acetyltransferase]-lipoyllysine acetyltransferase, EC 1.2.4.1
   2-Hydroxyethyl-ThPP + Pyruvate-dehydrogenase-lipoate => TPP + Pyruvate-dehydrogenase-acetylDHlipoyl  (stroma_0)
   Genes: unknown gene

28. 2-(alpha-hydroxyethyl)-TPP:[dihydrolipoyllysine-residue acetyltransferase]-lipoyllysine acetyltransferase, EC 1.2.4.1
   2-Hydroxyethyl-ThPP + Pyruvate-dehydrogenase-lipoate => TPP + Pyruvate-dehydrogenase-acetylDHlipoyl  (mitochondria_0)
   Genes: unknown gene

29. UDP-glucose:4-aminobenzoate acylglucosyltransferase
   UDP-glucose + H+ + ABEE <=> UDP + p-PAPA-Glc  (cytosol_0)
   Genes: unknown gene

30. RXN-7614, EC 6.2.1.26
   ATP + CoA + Succinylbenzoate <=> ADP + Phosphate + Succinylbenzoyl-CoA  (stroma_0)
   Genes: unknown gene

31. RXN-7614, EC 6.2.1.26
   ATP + CoA + Succinylbenzoate <=> ADP + Phosphate + Succinylbenzoyl-CoA  (peroxisome_0)
   Genes: unknown gene

32. plastocyanin ferredoxin oxidoreductase light dependent d0, EC 1.97.1.12
   hn + Oxidized-ferredoxins + Plastocyanin-Reduced => Oxidized-Plastocyanins + Reduced-ferredoxins  (stroma_0)
   Genes: unknown gene

33. ATPReduct
   ATP + 2 H+ + Red-Thioredoxin => H2O + dATP + Ox-Thioredoxin  (cytosol_0)
   Genes: unknown gene

34. GTPReduct
   GTP + 2 H+ + Red-Thioredoxin => H2O + dGTP + Ox-Thioredoxin  (cytosol_0)
   Genes: unknown gene

35. CTPReduct
   CTP + 2 H+ + Red-Thioredoxin => H2O + dCTP + Ox-Thioredoxin  (cytosol_0)
   Genes: unknown gene

36. UTPReduct
   UTP + 2 H+ + Red-Thioredoxin => H2O + dUTP + Ox-Thioredoxin  (cytosol_0)
   Genes: unknown gene

37. 5 deoxyribose 1 phosphate isomerase
   H+ + 5-Deoxyribose-1-phosphate <=> 5 deoxy D ribulose 1 phosphate  (cytosol_0)
   Genes: unknown gene

38. 5 deoxyribulose 1 phosphate aldolase
   5 deoxy D ribulose 1 phosphate <=> 2 H+ + Acetaldehyde + Glycerone-phosphate  (cytosol_0)
   Genes: unknown gene

39. RXN-6884, EC 1.-.-.-
   O2 + 4 H+ + Reduced Ferroproteins => 2 H2O + Oxidized Ferroproteins  (cytosol_0)
   Genes: unknown gene

40. RXN-6883
   Ubiquinol-8 + Oxidized Ferroproteins <=> 2 H+ + Ubiquinone-8 + Reduced Ferroproteins  (cytosol_0)
   Genes: unknown gene

41. RXN-6884, EC 1.-.-.-
   O2 + 4 H+ + Reduced Ferroproteins m0 => 2 H2O + Oxidized Ferroproteins m0  (mitochondria_0)
   Genes: unknown gene

42. RXN-6883
   Ubiquinol-8 + Oxidized Ferroproteins m0 <=> 2 H+ + Ubiquinone-8 + Reduced Ferroproteins m0  (mitochondria_0)
   Genes: unknown gene